fatty acid beta-oxidation VI (peroxisome) in Escherichia coli O157:H7 str. Sakai
Subsystem of Escherichia_coli_O157:H7_str._Sakai_Metacyc (JunGeng/Microbiota-D3), a genome-scale metabolic model of Escherichia coli O157:H7 str. Sakai. It holds 3 reactions and 4 genes.

1. enoyl-CoA hydratase;(3S)-3-hydroxyacyl-CoA hydro-lyase;2-enoyl-CoA hydratase;Enoyl-CoA hydratase, mitochondrial, EC 4.2.1.17
   trans-2,3-dehydroacyl-CoA + H2O → (3S)-3-hydroxyacyl-CoA  (system)
   Genes: fadJ or fadB

2. 3-hydroxyacyl-CoA dehydrogenase;(S)-3-hydroxyacyl-CoA:NAD+ oxidoreductase;Hydroxyacyl-coenzyme A dehydrogenase, mitochondrial;3S-hydroxyacyl-CoA dehydrogenase;3-hydroxyacyl-CoA dehydrogenase type-2, EC 1.1.1.35
   (3S)-3-hydroxyacyl-CoA + NAD+ → 3-KETOACYL-COA + NADH + H+  (system)
   Genes: fadJ or fadB

3. fatty acid:CoA ligase (AMP-forming);Long-chain-fatty-acid--CoA ligase 5;fatty acid-CoA ligase;Long-chain-fatty-acid--CoA ligase ACSBG1;short chain acyl-CoA synthetase;Long-chain-fatty-acid--CoA ligase 6;fatty acyl-CoA synthetase;Long-chain-fatty-acid--CoA ligase 3;2,3,4-saturated fatty acyl-CoA ligase;long-chain acyl-CoA synthetase;Long-chain-fatty-acid--CoA ligase ACSBG2;Long-chain-fatty-acid--CoA ligase 4, EC 6.2.1.3
   ATP + coenzyme A + CPD66-39 → AMP + diphosphate + Saturated-Fatty-Acyl-CoA  (system)
   Genes: fadK or fadD

Genes: fadJ, fadB, fadK, fadD